One subsystem of GCF_009696405.1 (pascalaldo/bigg_models_data), a genome-scale metabolic model of an organism or community that the file does not name: 3 reactions and 3 genes.
The model file names no subsystems; reactions are grouped by the subsystem or pathway that their identifiers have in BiGG, VMH, KEGG or MetaCyc, so a group may be only a fragment of its pathway.

reaction | equation | compartment | EC | gene rule | PMID
D-alanine transaminase | 2-Oxoglutarate + D-Alanine ⇌ D-Glutamate + Pyruvate | cytosol | 2.6.1.21 | CLOINNGCF_009696405_16705 or CLOINNGCF_009696405_16785 | -
OIVD2E | (S)-3-Methyl-2-oxopentanoate + CoA + 4 H+ + NAD+ → CO2 + 2-methylbutanoyl-CoA + NADH | cytosol | - | - | -
SR5 | Glycine betaine + Phosphate + Reduced thioredoxin + H+ → Acetyl phosphate + H2O + Trimethylamine + Oxidized thioredoxin | cytosol | - | CLOINNGCF_009696405_14310 | -

Genes: CLOINNGCF_009696405_16705, CLOINNGCF_009696405_16785, CLOINNGCF_009696405_14310

Subsystem: Stickland Reaction